modelManoli (SBGlab/Plastic_degradation_FLYCOP_II): Alternate Carbon and Nitrogen source, Amines and Polyamines Metabolism
Organism: Pseudomonas putida KT2440
28 reactions and 41 genes.
The model file names no subsystems; reactions are grouped by the subsystem or pathway that their identifiers have in BiGG, VMH, KEGG or MetaCyc, so a group may be only a fragment of its pathway.

reaction | equation | compartment | EC | gene rule | PMID
BETALDHy: betaine aldehyde dehydrogenase | H2O + NADP+ + Betaine_aldehyde => 2 H + Nicotinamide adenine dinucleotide phosphate reduced + Glycine_betaine | cytosol | 1.2.1.8 | PP_5063 | -
GBDM: Glycine betaine demethylase | H2O + O2 + Glycine_betaine => Hydrogen_peroxide + Formaldehyde + N N Dimethylglycine | cytosol | - | PP_0310 and PP_0311 | -
DMGDH2: dimethylglycine dehydrogenase | H2O + NAD+ + N N Dimethylglycine <=> H + Nicotinamide adenine dinucleotide reduced + Formaldehyde + Sarcosine | cytosol | - | PP_0315 and PP_0316 | -
SARCOX2: sarcosine oxidase tetrahydrofolate dependent | O2 + 5 6 7 8 Tetrahydrofolate + Sarcosine => Hydrogen_peroxide + Glycine + 5 10 Methylenetetrahydrofolate | cytosol | - | PP_0323 and PP_0324 and PP_0325 and PP_0326 | -
CHOLSH: choline sulphatase | H2O + Choline_sulfate => H + Sulfate + Choline | cytosol | 3.1.6.6 | PP_0077 | -
CREAT: Creatinase | H2O + Creatine => Urea + Sarcosine | cytosol | - | PP_3667 | -
CRNDH: carnitine 3 dehydrogenase | NAD+ + L_Carnitine => H + Nicotinamide adenine dinucleotide reduced + 3_dehydrocarnitine | cytosol | - | PP_0301 and PP_0302 and PP_0303 | -
OCOAT4: 3 oxoacid CoA transferase Succinyl CoA dehydrocarnitine | Succinyl_CoA + 3_dehydrocarnitine => Succinate + 3 dehydrocarnitine coenzyme A | cytosol | - | PP_3122 and PP_3123 | -
GLYBACT1r: Glycine betaine CoA C acetyltransferase | Coenzyme_A + 3 dehydrocarnitine coenzyme A <=> Acetyl_CoA + glycine betaine coenzyme A | cytosol | - | PP_2051 or PP_4636 | -
GLYBCOAT: Glycine betaine CoA thioesterase | H2O + glycine betaine coenzyme A => H + Coenzyme_A + Glycine_betaine | cytosol | - | - | -
CRTNIH: Creatinine iminohydrolase | H2O + H + Creatinine => Ammonium + N_Methylhydantoin | cytosol | - | PP_3189 | -
NMTHDA: N methylhydantoinase ATP hydrolysing | ATP + 2 H2O + N_Methylhydantoin => ADP + 2 H + Phosphate + N_Carbamoylsarcosine | cytosol | - | PP_3515 and PP_3514 | -
CARBSARAH: N carbamoylsarcosine amidohydrolase | H2O + 2 H + N_Carbamoylsarcosine => Ammonium + CO2 + Sarcosine | cytosol | - | PP_3941 | -
DGBUTNH: 1 4 diguanidinobutane amidinohydrolase | H2O + 1 4 Diguanidinobutane => Agmatine + Urea | cytosol | - | - | -
GACH: guanidinoacetase | H2O + Guanidinoacetate => Urea + Glycine | cytosol | - | - | -
GPTNH: guanidinovalerate amidinohydrolase | H2O + delta Guanidinovaleric acid => 5_Aminopentanoate + Urea | cytosol | - | - | -
PTRCTA2: Putrescine Transaminase pyruvate | Pyruvate + Putrescine => L_Alanine + 4_Aminobutanal | cytosol | - | PP_5182 or PP_2180 | -
GG15DAPAH: gamma glutamyl delta amino valeric acid hydrolase | H2O + gamma glutamyl gamma delta Aminovalerate acid => 5_Aminopentanoate + L_Glutamate | cytosol | - | PP_3598 or PP_5298 or PP_2179 or PP_1842 | -
GG15DAPS: gamma glutamyl cadaverine synthase | ATP + 1 5 Diaminopentane + L_Glutamate => ADP + H + Phosphate + gamma glutamyl cadaverine synthase | cytosol | - | PP_3148 or PP_5184 or PP_4399 or PP_2178 or PP_5299 or PP_5183 or PP_4547 | -
GG15DAPO: gamma glutamyl cadaverine oxidase | H2O + O2 + gamma glutamyl cadaverine synthase => Ammonium + Hydrogen_peroxide + gamma glutamyl delta Aminopentanal | cytosol | - | PP_2448 or PP_4548 or PP_3146 or PP_5273 or PP_4020 | -
GG15DAPDxr: gamma glutamyl delta aminovalerate dehydrogenase | H2O + NAD+ + gamma glutamyl delta Aminopentanal <=> 2 H + Nicotinamide adenine dinucleotide reduced + gamma glutamyl gamma delta Aminovalerate acid | cytosol | - | PP_5278 | -
GGDAPS: gamma glutamyl diaminopropane synthase | ATP + 1 3 Diaminopropane + L_Glutamate => ADP + H + Phosphate + gamma glutamyl diaminopropane | cytosol | - | PP_4547 or PP_3148 or PP_5184 or PP_5183 or PP_5299 or PP_2178 or PP_4399 | -
GGDAPO: gamma glutamyl diaminopropane oxidase | H2O + O2 + gamma glutamyl diaminopropane => Ammonium + Hydrogen_peroxide + gamma glutamyl beta Aminopropion aldehyde | cytosol | - | PP_4548 | -
GGDAPDxr: gamma glutamyl beta aminopropionate dehydrogenase | H2O + NAD+ + gamma glutamyl beta Aminopropion aldehyde <=> 2 H + Nicotinamide adenine dinucleotide reduced + gamma glutamyl gamma beta Aminopropionate | cytosol | - | PP_5278 | -
GGDAPAH: gamma glutamyl beta aminopropionic acid hydrolase | H2O + gamma glutamyl gamma beta Aminopropionate => L_Glutamate + beta_Alanine | cytosol | - | PP_3598 or PP_2179 or PP_1842 or PP_5298 | -
GGSPMDS: gamma glutamyl spermidine synthase | ATP + L_Glutamate + Spermidine => ADP + H + Phosphate + gamma glutamyl spermidine | cytosol | - | PP_3148 | -
GGSPMDO: gamma glutamyl spermidine oxidase | H2O + O2 + gamma glutamyl spermidine => 1 3 Diaminopropane + Hydrogen_peroxide + gamma glutamyl gamma butyraldehyde | cytosol | - | PP_3146 or PP_4020 or PP_4548 or PP_2448 or PP_5273 | -
GGGABADxr: gamma glutamyl gamma aminobutyric acid dehydrogenase | H2O + NAD+ + gamma glutamyl gamma butyraldehyde <=> 2 H + Nicotinamide adenine dinucleotide reduced + gamma glutamyl gamma aminobutyric acid | cytosol | - | PP_5278 | -